# Cardiolipin Biosynthesis CL(10:0/11:0/12:0/a-17:0) (SMP0175920, PW177612)

Organism: Homo sapiens
Category: Metabolic

## Description
Cardiolipin (CL) is an important component of the inner mitochondrial membrane where it constitutes about 20% of the total lipid composition. It is essential for the optimal function of numerous enzymes that are involved in mitochondrial energy metabolism (Wikipedia). Cardiolipin biosynthesis occurs mainly in the mitochondria, but there also exists an alternative synthesis route for CDP-diacylglycerol that takes place in the endoplasmic reticulum. This second route may supplement this pathway. All membrane-localized enzymes are coloured dark green in the image. First, dihydroxyacetone phosphate (or glycerone phosphate) from glycolysis is used by the cytosolic enzyme glycerol-3-phosphate dehydrogenase [NAD(+)] to synthesize sn-glycerol 3-phosphate. Second, the mitochondrial outer membrane enzyme glycerol-3-phosphate acyltransferase esterifies an acyl-group to the sn-1 position of sn-glycerol 3-phosphate to form 1-acyl-sn-glycerol 3-phosphate (lysophosphatidic acid or LPA). Third, the enzyme 1-acyl-sn-glycerol-3-phosphate acyltransferase converts LPA into phosphatidic acid (PA or 1,2-diacyl-sn-glycerol 3-phosphate) by esterifying an acyl-group to the sn-2 position of the glycerol backbone. PA is then transferred to the inner mitochondrial membrane to continue cardiolipin synthesis. Fourth, magnesium-dependent phosphatidate cytidylyltransferase catalyzes the conversion of PA into CDP-diacylglycerol. Fifth, CDP-diacylglycerol--glycerol-3-phosphate 3-phosphatidyltransferase synthesizes phosphatidylglycerophosphate (PGP). Sixth, phosphatidylglycerophosphatase and protein-tyrosine phosphatase dephosphorylates PGP to form phosphatidylglycerol (PG). Last, cardiolipin synthase catalyzes the synthesis of cardiolipin by transferring a phosphatidyl group from a second CDP-diacylglycerol to PG. It requires a divalent metal cation cofactor.

## Reactions among these elements
1. Dihydroxyacetone phosphate + NADH => Glycerol 3-phosphate + NAD; catalysed by Glycerol-3-phosphate dehydrogenase [NAD(+)], cytoplasmic (GPD1)
2. Decanoyl-CoA + Glycerol 3-phosphate => Coenzyme A + LysoPA(10:0/0:0); catalysed by Glycerol-3-phosphate acyltransferase (GPAM), glycerol-3-phosphate acyltransferase

## Proteins
Glycerol-3-phosphate dehydrogenase [NAD(+)], cytoplasmic (GPD1, P21695); 1-Acyl-sn-glycerol-3-phosphate acyltransferase epsilon (AGPAT5, Q9NUQ2); Phosphatidate cytidylyltransferase 2 (CDS2, O95674); CDP-diacylglycerol--glycerol-3-phosphate 3-phosphatidyltransferase, mitochondrial (PGS1, Q32NB8); Phosphatidylglycerophosphatase and protein-tyrosine phosphatase 1 (PTPMT1, Q8WUK0); Cardiolipin synthase (CRLS1, Q9UJA2); Glycerol-3-phosphate acyltransferase

## Genes in the diagram
GPAM

## Metabolites
Coenzyme A; Cytidine monophosphate; Cytidine triphosphate; Decanoyl-CoA; Dihydroxyacetone phosphate; Glycerol 3-phosphate; Hydrogen Ion; LysoPA(10:0/0:0); NAD; NADH; PG(16:0/16:0); Phosphate; Pyrophosphate; Undecanoyl-CoA; Water

## References
PMID 16678169, PMID 21173190, PMID 22409430, PMID 18238778, PMID 16460752, PMID 24549054, PMID 7772607, PMID 14702039, PMID 17974005